Organism: Escherichia coli O6:H1 (strain CFT073 / ATCC 700928 / UPEC)
Category: Metabolite Pathway / Metabolic
Propagated by homology from SMP0641466

## Summary
Phospholipids are membrane components in E. coli. The major phospholipids of E. coli are phosphatidylethanolamine, phosphatidylglycerol, and cardiolipin. All phospholipids contain sn-glycerol-3-phosphate esterified with fatty acids at the sn-1 and sn-2 positions. The reaction starts from a glycerone phosphate (dihydroxyacetone phosphate) produced in glycolysis. The glycerone phosphate is transformed into an sn-glycerol 3-phosphate (glycerol 3 phosphate) by NADPH-driven glycerol-3-phosphate dehydrogenase. sn-Glycerol 3-phosphate is transformed to a 1-acyl-sn-glycerol 3-phosphate (lysophosphatidic acid). This can be achieved by an sn-glycerol-3-phosphate acyltransferase that interacts either with a long-chain acyl-CoA or with an acyl-[acp]. The 1-acyl-sn-glycerol 3-phosphate is transformed into a 1,2-diacyl-sn-glycerol 3-phosphate (phosphatidic acid) through a 1-acylglycerol-3-phosphate O-acyltransferase. This compound is then converted into a CPD-diacylglycerol through a CTP phosphatidate cytididyltransferase. CPD-diacylglycerol can be transformed either into an L-1-phosphatidylserine or an L-1-phosphatidylglycerol-phosphate through a phosphatidylserine synthase or a phosphatidylglycerophosphate synthase, respectively. The L-1-phosphatidylserine transforms into L-1-phosphatidylethanolamine through a phosphatidylserine decarboxylase. On the other hand, L-1-phosphatidylglycerol-phosphate gets transformed into an L-1-phosphatidyl-glycerol through a phosphatidylglycerophosphatase. These 2 products combine to produce a cardiolipin and an ethanolamine. The L-1 phosphatidyl-glycerol can also interact with cardiolipin synthase resulting in a glycerol and a cardiolipin.

## References
PMID 8041620, PMID 9278503, PMID 16738553, PMID 10074094, PMID 6251087, PMID 6997313, PMID 1557036, PMID 2995358, PMID 2002065, PMID 9205837, PMID 3042771, PMID 7610040

Pathway: Cardiolipin Biosynthesis CL(16:1(9Z)/16:0/16:1(9Z)/16:0) (SMP0672223)